Pathway: Microbial metabolism in diverse environments - Streptomyces sp. BRB040
KEGG pathway stbr01120
Organism: Streptomyces sp. BRB040 (Prokaryotes > Bacteria > Actinomycetota > Streptomyces)
Derived from the reference map by orthology, which does not show that the pathway is active here.
Only part of this genome's gene assignments is listed here.
Class: Pathway map

Pentose phosphate pathway, oxidative phase, glucose-6P => ribulose-5P (module M00006, complete in this genome):
1) beta-D-Glucose 6-phosphate <=> D-Glucono-1,5-lactone 6-phosphate. beta-D-Glucose 6-phosphate + NADP+ <=> D-Glucono-1,5-lactone 6-phosphate + NADPH + H+ (R02736, EC 1.1.1.363, 1.1.1.49). Catalysed by glucose-6-phosphate 1-dehydrogenase: zwf (ABDE16_05625), zwf (ABDE16_27480). Alternatively: beta-D-Glucose 6-phosphate + NAD+ <=> D-Glucono-1,5-lactone 6-phosphate + NADH + H+ (R10907, EC 1.1.1.363). Catalysed by glucose-6-phosphate 1-dehydrogenase: zwf.
2) D-Glucono-1,5-lactone 6-phosphate <=> 6-Phospho-D-gluconate. D-Glucono-1,5-lactone 6-phosphate + H2O <=> 6-Phospho-D-gluconate (R02035, EC 3.1.1.31). Catalysed by 6-phosphogluconolactonase: pgl (ABDE16_27470).
3) 6-Phospho-D-gluconate <=> D-Ribulose 5-phosphate. 6-Phospho-D-gluconate + NADP+ <=> D-Ribulose 5-phosphate + CO2 + NADPH + H+ (R01528, EC 1.1.1.44). Catalysed by 6-phosphogluconate dehydrogenase: gndA (ABDE16_02465), gnd (ABDE16_05640), gnd (ABDE16_18335). Alternatively: 6-Phospho-D-gluconate + NAD+ <=> D-Ribulose 5-phosphate + CO2 + NADH + H+ (R10221, EC 1.1.1.343). Catalysed by 6-phosphogluconate dehydrogenase: gndA, gnd.

Pentose phosphate pathway, non-oxidative phase, fructose-6P => ribose-5P (module M00007, complete in this genome):
1) D-Fructose 6-phosphate + D-Glyceraldehyde 3-phosphate <=> D-Erythrose 4-phosphate + D-Xylulose 5-phosphate (R01067, EC 2.2.1.1). Catalysed by transketolase: tkt (ABDE16_05615).
2) D-Erythrose 4-phosphate + D-Fructose 6-phosphate <=> Sedoheptulose 7-phosphate + D-Glyceraldehyde 3-phosphate. Sedoheptulose 7-phosphate + D-Glyceraldehyde 3-phosphate <=> D-Erythrose 4-phosphate + D-Fructose 6-phosphate (R08575, EC 2.2.1.2). Catalysed by transaldolase: tal (ABDE16_05620), tal (ABDE16_27485).
3) Sedoheptulose 7-phosphate + D-Glyceraldehyde 3-phosphate <=> D-Ribose 5-phosphate + D-Xylulose 5-phosphate (R01641, EC 2.2.1.1). Catalysed by transketolase: tkt.
4) D-Xylulose 5-phosphate <=> D-Ribulose 5-phosphate. D-Ribulose 5-phosphate <=> D-Xylulose 5-phosphate (R01529, EC 5.1.3.1). Catalysed by ribulose-phosphate 3-epimerase: rpe (ABDE16_30460).
5) D-Ribulose 5-phosphate <=> D-Ribose 5-phosphate. Reaction R01056.

Assimilatory sulfate reduction, sulfate => H2S (module M00176, complete in this genome):
1) Sulfate <=> Adenylyl sulfate. ATP + Sulfate <=> Diphosphate + Adenylyl sulfate (R00529, EC 2.7.7.4). Catalysed by sulfate adenylyltransferase subunit 2: cysD (ABDE16_07835), cysD (ABDE16_07850).
2) Adenylyl sulfate <=> 3'-Phosphoadenylyl sulfate. ATP + Adenylyl sulfate <=> ADP + 3'-Phosphoadenylyl sulfate (R00509, EC 2.7.1.25). Catalysed by adenylylsulfate kinase: ABDE16_07825, ABDE16_10735.
3) 3'-Phosphoadenylyl sulfate <=> Sulfite. Thioredoxin + 3'-Phosphoadenylyl sulfate <=> Thioredoxin disulfide + Sulfite + Adenosine 3',5'-bisphosphate (R02021, EC 1.8.4.8). Catalysed by phosphoadenosine phosphosulfate reductase: ABDE16_07820.
4) Sulfite <=> Hydrogen sulfide. Reaction R00858 or R00859.

Dissimilatory nitrate reduction, nitrate => ammonia (module M00530, complete in this genome):
1) Nitrate <=> Nitrite. Nitrite + Acceptor + H2O <=> Nitrate + Reduced acceptor (R00798, EC 1.7.99.-). Catalysed by nitrate reductase / nitrite oxidoreductase, alpha subunit: ABDE16_00810, ABDE16_06290, ABDE16_14235; nitrate reductase / nitrite oxidoreductase, beta subunit: narH (ABDE16_00815), narH (ABDE16_06295), narH (ABDE16_14230); assimilatory nitrate reductase catalytic subunit: ABDE16_24775; nitrate reductase gamma subunit: narI (ABDE16_00825), narI (ABDE16_06305), narI (ABDE16_14220). Alternatively: Nitrate + Hydroquinone <=> Nitrite + Quinone + H2O (R09497, EC 1.7.5.1). Catalysed by nitrate reductase / nitrite oxidoreductase, alpha subunit: ABDE16_00810, ABDE16_06290, ABDE16_14235; nitrate reductase / nitrite oxidoreductase, beta subunit: narH; nitrate reductase gamma subunit: narI.
2) Nitrite <=> Ammonia. Ammonia + 3 NAD+ + 2 H2O <=> Nitrite + 3 NADH + 3 H+ (R00787, EC 1.7.1.15). Catalysed by nitrite reductase (NADH) large subunit: nirB (ABDE16_24720); nitrite reductase (NADH) small subunit: nirD (ABDE16_24715).

Pentose phosphate pathway (Pentose phosphate cycle) (module M00004, partly present):
1) beta-D-Glucose 6-phosphate <=> D-Glucono-1,5-lactone 6-phosphate. Reaction R02736 (zwf), as in step 1 of module M00006. Alternatively: Reaction R10907 (zwf), as in step 1 of module M00006.
2) D-Glucono-1,5-lactone 6-phosphate <=> 6-Phospho-D-gluconate. Reaction R02035 (pgl), as in step 2 of module M00006.
3) 6-Phospho-D-gluconate <=> D-Ribulose 5-phosphate. Reaction R01528 (gndA, gnd), as in step 3 of module M00006. Alternatively: Reaction R10221 (gndA, gnd), as in step 3 of module M00006.
4) D-Ribulose 5-phosphate <=> D-Xylulose 5-phosphate. Reaction R01529 (rpe), as in step 4 of module M00007.
5) From the product of step 3: D-Ribulose 5-phosphate <=> D-Ribose 5-phosphate. Reaction R01056.
6) D-Ribose 5-phosphate + D-Xylulose 5-phosphate <=> Sedoheptulose 7-phosphate + D-Glyceraldehyde 3-phosphate. Reaction R01641 (tkt), as in step 3 of module M00007.
7) Sedoheptulose 7-phosphate + D-Glyceraldehyde 3-phosphate <=> D-Erythrose 4-phosphate + D-Fructose 6-phosphate. Reaction R08575 (tal), as in step 2 of module M00007.
8) D-Erythrose 4-phosphate + D-Xylulose 5-phosphate <=> D-Fructose 6-phosphate + D-Glyceraldehyde 3-phosphate. Reaction R01067 (tkt), as in step 1 of module M00007.
9) D-Fructose 6-phosphate <=> alpha-D-Glucose 6-phosphate. alpha-D-Glucose 6-phosphate <=> D-Fructose 6-phosphate (R13199, EC 5.3.1.9). Catalysed by glucose-6-phosphate isomerase: pgi (ABDE16_05635), pgi (ABDE16_27425).
10) alpha-D-Glucose 6-phosphate <=> beta-D-Glucose 6-phosphate (R02739, EC 5.3.1.9). Catalysed by glucose-6-phosphate isomerase: pgi.

Reductive pentose phosphate cycle (Calvin cycle) (module M00165, partly present):
1) CO2 + D-Ribulose 1,5-bisphosphate <=> 3-Phospho-D-glycerate. Reaction R00024.
2) 3-Phospho-D-glycerate <=> 3-Phospho-D-glyceroyl phosphate. Reaction R01512.
3) 3-Phospho-D-glyceroyl phosphate <=> D-Glyceraldehyde 3-phosphate. D-Glyceraldehyde 3-phosphate + Orthophosphate + NAD+ <=> 3-Phospho-D-glyceroyl phosphate + NADH + H+ (R01061, EC 1.2.1.12). Catalysed by glyceraldehyde 3-phosphate dehydrogenase (phosphorylating): gap (ABDE16_36075).
4) D-Glyceraldehyde 3-phosphate <=> Glycerone phosphate (R01015, EC 5.3.1.1). Catalysed by triosephosphate isomerase (TIM): tpiA (ABDE16_27410).
5) D-Glyceraldehyde 3-phosphate + Glycerone phosphate <=> D-Fructose 1,6-bisphosphate. Reaction R01068.
6) D-Fructose 1,6-bisphosphate <=> D-Fructose 6-phosphate. D-Fructose 1,6-bisphosphate + H2O <=> D-Fructose 6-phosphate + Orthophosphate (R00762, EC 3.1.3.11). Catalysed by fructose-1,6-bisphosphatase II: glpX (ABDE16_13305).
7) D-Fructose 6-phosphate + D-Glyceraldehyde 3-phosphate <=> D-Erythrose 4-phosphate + D-Xylulose 5-phosphate. Reaction R01067 (tkt), as in step 1 of module M00007.
8) D-Erythrose 4-phosphate + Glycerone phosphate <=> Sedoheptulose 1,7-bisphosphate. Reaction R01829.
9) From the product of step 7: D-Erythrose 4-phosphate + D-Fructose 6-phosphate <=> Sedoheptulose 7-phosphate + D-Glyceraldehyde 3-phosphate. Reaction R08575 (tal), as in step 2 of module M00007.
10) From the product of step 8: Sedoheptulose 1,7-bisphosphate <=> Sedoheptulose 7-phosphate. Reaction R01845.
11) Sedoheptulose 7-phosphate + D-Glyceraldehyde 3-phosphate <=> D-Ribose 5-phosphate + D-Xylulose 5-phosphate. Reaction R01641 (tkt), as in step 3 of module M00007.
12) D-Ribose 5-phosphate <=> D-Ribulose 5-phosphate. Reaction R01056.
13) From the product of step 11: D-Xylulose 5-phosphate <=> D-Ribulose 5-phosphate. Reaction R01529 (rpe), as in step 4 of module M00007.
14) D-Ribulose 5-phosphate <=> D-Ribulose 1,5-bisphosphate. Reaction R01523.

F420 biosynthesis, archaea (module M00378, partly present):
1) 5-Amino-6-(1-D-ribitylamino)uracil <=> 5-Amino-5-(4-hydroxybenzyl)-6-(D-ribitylimino)-5,6-dihydrouracil. 5-Amino-6-(1-D-ribitylamino)uracil + L-Tyrosine + S-Adenosyl-L-methionine <=> 5-Amino-5-(4-hydroxybenzyl)-6-(D-ribitylimino)-5,6-dihydrouracil + Iminoglycine + L-Methionine + 5'-Deoxyadenosine (R12161, EC 2.5.1.147). Catalysed by FO synthase: ABDE16_28710.
2) 5-Amino-5-(4-hydroxybenzyl)-6-(D-ribitylimino)-5,6-dihydrouracil <=> 7,8-Didemethyl-8-hydroxy-5-deazariboflavin. 5-Amino-5-(4-hydroxybenzyl)-6-(D-ribitylimino)-5,6-dihydrouracil + S-Adenosyl-L-methionine <=> 7,8-Didemethyl-8-hydroxy-5-deazariboflavin + Ammonia + L-Methionine + 5'-Deoxyadenosine (R12162, EC 4.3.1.32). Catalysed by FO synthase: ABDE16_28710.
3) New starting compound: (2S)-2-Phospholactate <=> (2S)-Lactyl-2-diphospho-5'-guanosine. (2S)-2-Phospholactate + GTP <=> (2S)-Lactyl-2-diphospho-5'-guanosine + Diphosphate (R09397, EC 2.7.7.68). Catalysed by 2-phospho-L-lactate/phosphoenolpyruvate guanylyltransferase: cofC (ABDE16_10115).
4) (2S)-Lactyl-2-diphospho-5'-guanosine + 7,8-Didemethyl-8-hydroxy-5-deazariboflavin <=> Coenzyme F420-0. 7,8-Didemethyl-8-hydroxy-5-deazariboflavin + (2S)-Lactyl-2-diphospho-5'-guanosine <=> Coenzyme F420-0 + GMP (R09398, EC 2.7.8.28). Catalysed by LPPG:FO 2-phospho-L-lactate transferase: cofD (ABDE16_21880).
5) Coenzyme F420-0 <=> Coenzyme F420-1. Reaction R09399.
6) Coenzyme F420-1 <=> Coenzyme F420. Reaction R09400.

C4-dicarboxylic acid cycle, NADP - malic enzyme type (module M00172, partly present):
1) Phosphoenolpyruvate <=> Oxaloacetate. Orthophosphate + Oxaloacetate <=> H2O + Phosphoenolpyruvate + CO2 (R00345, EC 4.1.1.31). Catalysed by phosphoenolpyruvate carboxylase: ppc (ABDE16_21370).
2) Oxaloacetate <=> (S)-Malate. Reaction R00343.
3) (S)-Malate <=> Pyruvate + CO2. Reaction R00216.
4) Pyruvate <=> Phosphoenolpyruvate. ATP + Pyruvate + Orthophosphate <=> AMP + Phosphoenolpyruvate + Diphosphate (R00206, EC 2.7.9.1). Catalysed by pyruvate, orthophosphate dikinase: ppdK (ABDE16_24685).

Further reactions:
* 3-Hydroxypropionyl-CoA <=> Propenoyl-CoA. 3-Hydroxypropionyl-CoA <=> Propenoyl-CoA + H2O (R03045, EC 4.2.1.17). Catalysed by 3-hydroxyacyl-CoA dehydrogenase / enoyl-CoA hydratase / 3-hydroxybutyryl-CoA epimerase: ABDE16_05335.
* (S)-Methylmalonyl-CoA <=> (R)-Methylmalonyl-CoA. (R)-Methylmalonyl-CoA <=> (S)-Methylmalonyl-CoA (R02765, EC 5.1.99.1). Catalysed by methylmalonyl-CoA/ethylmalonyl-CoA epimerase: mce (ABDE16_11370).
* Crotonoyl-CoA <=> (S)-3-Hydroxybutanoyl-CoA. (S)-3-Hydroxybutanoyl-CoA <=> Crotonoyl-CoA + H2O (R03026, EC 4.2.1.17). Catalysed by 3-hydroxyacyl-CoA dehydrogenase / enoyl-CoA hydratase / 3-hydroxybutyryl-CoA epimerase: ABDE16_05335.
* (S)-3-Hydroxybutanoyl-CoA <=> Acetoacetyl-CoA. (S)-3-Hydroxybutanoyl-CoA + NAD+ <=> Acetoacetyl-CoA + NADH + H+ (R01975, EC 1.1.1.35). Catalysed by 3-hydroxyacyl-CoA dehydrogenase / enoyl-CoA hydratase / 3-hydroxybutyryl-CoA epimerase: ABDE16_05335.
* Acetoacetyl-CoA <=> Acetyl-CoA. 2 Acetyl-CoA <=> CoA + Acetoacetyl-CoA (R00238, EC 2.3.1.9). Catalysed by acetyl-CoA C-acetyltransferase: ABDE16_05340.
* 2-Hydroxy-2,4-pentadienoate <=> 4-Hydroxy-2-oxopentanoate. 2-Hydroxy-2,4-pentadienoate + H2O <=> 4-Hydroxy-2-oxopentanoate (R02601, EC 4.2.1.80). Catalysed by 2-keto-4-pentenoate hydratase: ABDE16_32605.
* Succinate <=> Succinyl-CoA. ATP + Succinate + CoA <=> ADP + Orthophosphate + Succinyl-CoA (R00405, EC 6.2.1.5). Catalysed by succinyl-CoA synthetase alpha subunit: sucD (ABDE16_05970), sucD (ABDE16_13355); succinyl-CoA synthetase beta subunit: sucC (ABDE16_05975), sucC (ABDE16_13360).
* 2-Oxoglutarate <=> Isocitrate. Isocitrate + NADP+ <=> 2-Oxoglutarate + CO2 + NADPH + H+ (R00267, EC 1.1.1.42). Catalysed by isocitrate dehydrogenase: ABDE16_04800.
* Isocitrate <=> cis-Aconitate. Isocitrate <=> cis-Aconitate + H2O (R01900, EC 4.2.1.3). Catalysed by aconitate hydratase A / 2-methylisocitrate dehydratase: acnA (ABDE16_08425).
* cis-Aconitate <=> Citrate. Citrate <=> cis-Aconitate + H2O (R01325, EC 4.2.1.3). Catalysed by aconitate hydratase A / 2-methylisocitrate dehydratase: acnA.
* (2S)-Ethylmalonyl-CoA <=> (2R)-Ethylmalonyl-CoA (R09979, EC 5.1.99.1). Catalysed by methylmalonyl-CoA/ethylmalonyl-CoA epimerase: mce.
* Isocitrate <=> Oxalosuccinate. Isocitrate + NADP+ <=> Oxalosuccinate + NADPH + H+ (R01899, EC 1.1.1.42). Catalysed by isocitrate dehydrogenase: ABDE16_04800.
* Oxalosuccinate <=> 2-Oxoglutarate. Oxalosuccinate <=> 2-Oxoglutarate + CO2 (R00268, EC 1.1.1.42). Catalysed by isocitrate dehydrogenase: ABDE16_04800.
* 2-Oxoglutarate <=> L-Glutamate. L-Glutamate + NADP+ + H2O <=> 2-Oxoglutarate + Ammonia + NADPH + H+ (R00248, EC 1.4.1.13, 1.4.1.4). Catalysed by glutamate dehydrogenase (NADP+): gdhA (ABDE16_15030); glutamate synthase (NADPH) large chain: gltB (ABDE16_27020).
* 5-Aminopentanoate <=> 5-Oxopentanoate. 5-Aminopentanoate + 2-Oxoglutarate <=> 5-Oxopentanoate + L-Glutamate (R02274, EC 2.6.1.48). Catalysed by 4-aminobutyrate aminotransferase / (S)-3-amino-2-methylpropionate transaminase / 5-aminovalerate transaminase: gabT (ABDE16_02420).
* (S)-2-Hydroxyglutarate <=> 2-Oxoglutarate. (S)-2-Hydroxyglutarate + Quinone <=> 2-Oxoglutarate + Hydroquinone (R12217, EC 1.1.5.13). Catalysed by (S)-2-hydroxyglutarate dehydrogenase: lhgO (ABDE16_19250).
* D-Glycerate <=> 2-Phospho-D-glycerate. D-Glycerate + ATP <=> 2-Phospho-D-glycerate + ADP (R08572, EC 2.7.1.165). Catalysed by glycerate 2-kinase: ABDE16_06625.
* 2-Phospho-D-glycerate <=> Phosphoenolpyruvate. 2-Phospho-D-glycerate <=> Phosphoenolpyruvate + H2O (R00658, EC 4.2.1.11). Catalysed by enolase 1/2/3: eno (ABDE16_21510).
* p-Tolualdehyde <=> Toluate. p-Tolualdehyde + NADP+ + H2O <=> Toluate + NADPH + H+ (R05289, EC 1.2.1.28). Catalysed by benzaldehyde dehydrogenase (NAD): ABDE16_35765.
* 2-Methylbenzaldehyde <=> o-Toluate. 2-Methylbenzaldehyde + NADP+ + H2O <=> o-Toluate + NADPH + H+ (R05663, EC 1.2.1.28). Catalysed by benzaldehyde dehydrogenase (NAD): ABDE16_35765.
* 3-Methylbenzaldehyde <=> m-Methylbenzoate. 3-Methylbenzaldehyde + NADP+ + H2O <=> m-Methylbenzoate + NADPH + H+ (R05664, EC 1.2.1.28). Catalysed by benzaldehyde dehydrogenase (NAD): ABDE16_35765.
* Phenylacetic acid <=> Phenylacetyl-CoA. ATP + Phenylacetic acid + CoA <=> AMP + Diphosphate + Phenylacetyl-CoA (R02539, EC 6.2.1.30). Catalysed by phenylacetate-CoA ligase: paaK (ABDE16_35940).
* Phenylacetyl-CoA <=> 2-(1,2-Epoxy-1,2-dihydrophenyl)acetyl-CoA. Phenylacetyl-CoA + Oxygen + NADPH + H+ <=> 2-(1,2-Epoxy-1,2-dihydrophenyl)acetyl-CoA + H2O + NADP+ (R09838, EC 1.14.13.149). Catalysed by ring-1,2-phenylacetyl-CoA epoxidase subunit PaaA: paaA (ABDE16_35950); ring-1,2-phenylacetyl-CoA epoxidase subunit PaaB: paaB (ABDE16_35955); ring-1,2-phenylacetyl-CoA epoxidase subunit PaaC: paaC (ABDE16_35960); ring-1,2-phenylacetyl-CoA epoxidase subunit PaaD: paaD (ABDE16_35965); ring-1,2-phenylacetyl-CoA epoxidase subunit PaaE: paaE (ABDE16_35970).
* 5-Carboxy-2-pentenoyl-CoA <=> (3S)-3-Hydroxyadipyl-CoA. 5-Carboxy-2-pentenoyl-CoA + H2O <=> (3S)-3-Hydroxyadipyl-CoA (R06942, EC 4.2.1.17). Catalysed by 3-hydroxyacyl-CoA dehydrogenase / enoyl-CoA hydratase / 3-hydroxybutyryl-CoA epimerase: ABDE16_05335.
* (3S)-3-Hydroxyadipyl-CoA <=> 3-Oxoadipyl-CoA. (3S)-3-Hydroxyadipyl-CoA + NAD+ <=> 3-Oxoadipyl-CoA + NADH + H+ (R06941, EC 1.1.1.35). Catalysed by 3-hydroxyacyl-CoA dehydrogenase / enoyl-CoA hydratase / 3-hydroxybutyryl-CoA epimerase: ABDE16_05335.
* Acetyl phosphate <=> Acetyl-CoA. Acetyl-CoA + Orthophosphate <=> CoA + Acetyl phosphate (R00230, EC 2.3.1.8). Catalysed by phosphate acetyltransferase: pta (ABDE16_11255).
* Acetate <=> Acetyl-CoA. ATP + Acetate + CoA <=> AMP + Diphosphate + Acetyl-CoA (R00235, EC 6.2.1.1). Catalysed by acetyl-CoA synthetase: ibuL (ABDE16_07200), acs (ABDE16_31900).
* 5,10-Methylenetetrahydrofolate <=> 5-Methyltetrahydrofolate. 5-Methyltetrahydrofolate + NAD+ <=> 5,10-Methylenetetrahydrofolate + NADH + H+ (R07168, EC 1.5.1.54). Catalysed by methylenetetrahydrofolate reductase (NADH): metF (ABDE16_26630).
* D-Galactonate <=> 2-Dehydro-3-deoxy-D-galactonate. D-Galactonate <=> 2-Dehydro-3-deoxy-D-galactonate + H2O (R03033, EC 4.2.1.6). Catalysed by galactonate dehydratase: ABDE16_25080.
* L-2,4-Diaminobutanoate <=> N(gamma)-Acetyldiaminobutyrate. L-2,4-Diaminobutanoate + Acetyl-CoA <=> N(gamma)-Acetyldiaminobutyrate + CoA (R06978, EC 2.3.1.178). Catalysed by L-2,4-diaminobutyric acid acetyltransferase: ectA (ABDE16_27975).
* 3-Oxopropanoate <=> Acetyl-CoA. 3-Oxopropanoate + CoA + NAD+ <=> Acetyl-CoA + CO2 + NADH + H+ (R00705, EC 1.2.1.18, 1.2.1.27). Catalysed by malonate-semialdehyde dehydrogenase (acetylating) / methylmalonate-semialdehyde dehydrogenase: mmsA (ABDE16_23540).
* 3-Oxopropanoate <=> Acetyl-CoA. 3-Oxopropanoate + CoA + NADP+ <=> Acetyl-CoA + CO2 + NADPH + H+ (R00706, EC 1.2.1.18). Catalysed by malonate-semialdehyde dehydrogenase (acetylating) / methylmalonate-semialdehyde dehydrogenase: mmsA.
* 2-Oxo-2,3-dihydrofuran-5-acetate <=> 3-Oxoadipate. 2-Oxo-2,3-dihydrofuran-5-acetate + H2O <=> 3-Oxoadipate (R02991, EC 3.1.1.24). Catalysed by 3-oxoadipate enol-lactonase / 4-carboxymuconolactone decarboxylase: pcaD (ABDE16_05495).
* Benzaldehyde <=> Benzoate. Benzaldehyde + NAD+ + H2O <=> Benzoate + NADH + H+ (R01419, EC 1.2.1.28). Catalysed by benzaldehyde dehydrogenase (NAD): ABDE16_35765.
* (Z)-But-2-ene-1,2,3-tricarboxylate <=> (2S,3R)-3-Hydroxybutane-1,2,3-tricarboxylate. (2S,3R)-3-Hydroxybutane-1,2,3-tricarboxylate <=> (Z)-But-2-ene-1,2,3-tricarboxylate + H2O (R04425, EC 4.2.1.99). Catalysed by aconitate hydratase A / 2-methylisocitrate dehydratase: acnA.
* Acetaldehyde <=> Acetate. Acetaldehyde + NAD+ + H2O <=> Acetate + NADH + H+ (R00710, EC 1.2.1.3). Catalysed by aldehyde dehydrogenase (NAD+): ABDE16_14395.
* Fumarate + Acetoacetate <=> 4-Fumarylacetoacetate. Acetoacetate + Fumarate <=> 4-Fumarylacetoacetate + H2O (R01364, EC 3.7.1.2). Catalysed by fumarylacetoacetase: fahA (ABDE16_15465).
* (S)-Malate <=> Glyoxylate. (S)-Malate + CoA <=> Acetyl-CoA + H2O + Glyoxylate (R00472, EC 2.3.3.9). Catalysed by malate synthase: aceB (ABDE16_07050).
* Pyruvate <=> Phosphoenolpyruvate. ATP + Pyruvate <=> ADP + Phosphoenolpyruvate (R00200, EC 2.7.1.40). Catalysed by pyruvate kinase: pyk (ABDE16_11265), pyk (ABDE16_27080).
* Phosphoenolpyruvate <=> Enolpyruvoyl-2-diphospho-5'-guanosine. Phosphoenolpyruvate + GTP <=> Enolpyruvoyl-2-diphospho-5'-guanosine + Diphosphate (R12646, EC 2.7.7.105). Catalysed by 2-phospho-L-lactate/phosphoenolpyruvate guanylyltransferase: cofC.
* Enolpyruvoyl-2-diphospho-5'-guanosine + 7,8-Didemethyl-8-hydroxy-5-deazariboflavin <=> Dehydro coenzyme F420-0. Enolpyruvoyl-2-diphospho-5'-guanosine + 7,8-Didemethyl-8-hydroxy-5-deazariboflavin <=> GMP + Dehydro coenzyme F420-0 (R12648, EC 2.7.8.28). Catalysed by LPPG:FO 2-phospho-L-lactate transferase: cofD.
* Pyruvate <=> Acetyl-CoA. Pyruvate + CoA + NAD+ <=> Acetyl-CoA + CO2 + NADH + H+ (R00209, EC 1.2.1.104). Catalysed by pyruvate dehydrogenase E1 component: aceE (ABDE16_25250), aceE (ABDE16_26215); dihydrolipoyl dehydrogenase: lpdA (ABDE16_08485), lpdA (ABDE16_26230); pyruvate dehydrogenase E2 component (dihydrolipoyllysine-residue acetyltransferase): sucB (ABDE16_26225).
* L-Glutamate <=> L-Glutamine. 2 L-Glutamate + NADP+ <=> L-Glutamine + 2-Oxoglutarate + NADPH + H+ (R00114, EC 1.4.1.13). Catalysed by glutamate synthase (NADPH) large chain: gltB.
* 2-Oxoglutarate <=> Succinyl-CoA. 2-Oxoglutarate + CoA + NAD+ <=> Succinyl-CoA + CO2 + NADH + H+ (R08549, EC 1.2.1.105). Catalysed by dihydrolipoyl dehydrogenase: lpdA.
* 4-Aminobutanoate <=> Succinate semialdehyde. 4-Aminobutanoate + 2-Oxoglutarate <=> Succinate semialdehyde + L-Glutamate (R01648, EC 2.6.1.19). Catalysed by 4-aminobutyrate aminotransferase: ABDE16_06835; 4-aminobutyrate aminotransferase / (S)-3-amino-2-methylpropionate transaminase / 5-aminovalerate transaminase: gabT.
* L-Glutamate <=> L-Glutamyl-tRNA(Glu). tRNA(Glu) + L-Glutamate + ATP <=> L-Glutamyl-tRNA(Glu) + Diphosphate + AMP (R05578, EC 6.1.1.17). Catalysed by glutamyl-tRNA synthetase: gltX (ABDE16_10195).
* 5-Aminolevulinate <=> Porphobilinogen. 2 5-Aminolevulinate <=> Porphobilinogen + 2 H2O (R00036, EC 4.2.1.24). Catalysed by porphobilinogen synthase: hemB (ABDE16_16105).
* Porphobilinogen <=> Hydroxymethylbilane. 4 Porphobilinogen + H2O <=> Hydroxymethylbilane + 4 Ammonia (R00084, EC 2.5.1.61). Catalysed by hydroxymethylbilane synthase: hemC (ABDE16_16145).
* Uroporphyrinogen III <=> Precorrin 2. 2 S-Adenosyl-L-methionine + Uroporphyrinogen III <=> 2 S-Adenosyl-L-homocysteine + Precorrin 2 (R03194, EC 2.1.1.107). Catalysed by uroporphyrin-III C-methyltransferase / precorrin-2 dehydrogenase / sirohydrochlorin ferrochelatase: cobA (ABDE16_29985).
* Precorrin 2 <=> Sirohydrochlorin. Precorrin 2 + NAD+ <=> Sirohydrochlorin + NADH + H+ (R03947, EC 1.3.1.76). Catalysed by uroporphyrin-III C-methyltransferase / precorrin-2 dehydrogenase / sirohydrochlorin ferrochelatase: cobA.
* 3-Phospho-D-glycerate <=> 3-Phosphonooxypyruvate. 3-Phospho-D-glycerate + NAD+ <=> 3-Phosphonooxypyruvate + NADH + H+ (R01513, EC 1.1.1.95). Catalysed by D-3-phosphoglycerate dehydrogenase / 2-oxoglutarate reductase: serA (ABDE16_10360).
* D-Fructose 6-phosphate <=> D-Erythrose 4-phosphate. D-Fructose 6-phosphate + Orthophosphate <=> Acetyl phosphate + D-Erythrose 4-phosphate + H2O (R00761, EC 4.1.2.22). Catalysed by xylulose-5-phosphate/fructose-6-phosphate phosphoketolase: ABDE16_01310.
* alpha-D-Glucose 6-phosphate <=> beta-D-Fructose 6-phosphate (R02740, EC 5.3.1.9). Catalysed by glucose-6-phosphate isomerase: pgi.
* Homogentisate <=> 4-Maleylacetoacetate. Homogentisate + Oxygen <=> 4-Maleylacetoacetate (R02519, EC 1.13.11.5). Catalysed by homogentisate 1,2-dioxygenase: hmgA (ABDE16_29050).
* 3,4-Dihydroxybenzoate <=> 3-Carboxy-cis,cis-muconate. 3,4-Dihydroxybenzoate + Oxygen <=> 3-Carboxy-cis,cis-muconate (R01631, EC 1.13.11.3). Catalysed by protocatechuate 3,4-dioxygenase, alpha subunit: pcaG (ABDE16_05485); protocatechuate 3,4-dioxygenase, beta subunit: pcaH (ABDE16_05480).
* Formate <=> CO2. Formate + NAD+ <=> H+ + CO2 + NADH (R00519, EC 1.17.1.9). Catalysed by formate dehydrogenase major subunit: fdh (ABDE16_03790).
* 3-Hydroxybenzaldehyde <=> 3-Hydroxybenzoate. 3-Hydroxybenzaldehyde + NAD+ + H2O <=> 3-Hydroxybenzoate + NADH + H+ (R07667, EC 1.2.1.28). Catalysed by benzaldehyde dehydrogenase (NAD): ABDE16_35765.
* 4-Hydroxybenzaldehyde <=> 4-Hydroxybenzoate. 4-Hydroxybenzaldehyde + NAD+ + H2O <=> 4-Hydroxybenzoate + NADH + H+ (R01293, EC 1.2.1.28). Catalysed by benzaldehyde dehydrogenase (NAD): ABDE16_35765.
* 3-Hydroxypimeloyl-CoA <=> 3-Oxopimeloyl-CoA. 3-Hydroxypimeloyl-CoA + NAD+ <=> 3-Oxopimeloyl-CoA + NADH + H+ (R05305, EC 1.1.1.35). Catalysed by 3-hydroxyacyl-CoA dehydrogenase / enoyl-CoA hydratase / 3-hydroxybutyryl-CoA epimerase: ABDE16_05335.
* Urate <=> 5-Hydroxyisourate. Urate + Oxygen + H2O <=> 5-Hydroxyisourate + Hydrogen peroxide (R02106, EC 1.7.3.3). Catalysed by urate oxidase: pucL (ABDE16_20860).
* 5-Hydroxyisourate <=> 5-Hydroxy-2-oxo-4-ureido-2,5-dihydro-1H-imidazole-5-carboxylate. 5-Hydroxyisourate + H2O <=> 5-Hydroxy-2-oxo-4-ureido-2,5-dihydro-1H-imidazole-5-carboxylate (R06601, EC 3.5.2.17). Catalysed by 5-hydroxyisourate hydrolase: uraH (ABDE16_20855).
* 5-Hydroxy-2-oxo-4-ureido-2,5-dihydro-1H-imidazole-5-carboxylate <=> (S)-Allantoin. 5-Hydroxy-2-oxo-4-ureido-2,5-dihydro-1H-imidazole-5-carboxylate <=> (S)-Allantoin + CO2 (R06604, EC 4.1.1.97). Catalysed by 2-oxo-4-hydroxy-4-carboxy-5-ureidoimidazoline decarboxylase: uraD (ABDE16_20850).
* (S)-Allantoin <=> Allantoate. (S)-Allantoin + H2O <=> Allantoate (R02425, EC 3.5.2.5). Catalysed by allantoinase: allB (ABDE16_07030).
* Allantoate <=> (S)-Ureidoglycolate + Urea. Allantoate + H2O <=> (S)-Ureidoglycolate + Urea (R02422, EC 3.5.3.4). Catalysed by allantoicase: alc (ABDE16_07025).
* Urea <=> HCO3- + Ammonia. Urea + 2 H2O <=> HCO3- + 2 Ammonia (R13420, EC 3.5.1.5). Catalysed by urease subunit beta: ABDE16_21600, ABDE16_33075; urease subunit gamma/beta: ureA (ABDE16_10310).
* Ammonia <=> L-Glutamine. ATP + L-Glutamate + Ammonia <=> ADP + Orthophosphate + L-Glutamine (R00253, EC 6.3.1.2). Catalysed by glutamine synthetase: glnA (ABDE16_25960).
* 1,3,7-Trimethyluric acid <=> 3,6,8-Trimethylallantoin. 1,3,7-Trimethyluric acid + Oxygen + 2 H2O <=> 3,6,8-Trimethylallantoin + CO2 + Hydrogen peroxide (R07981, EC 1.7.3.3). Catalysed by urate oxidase: pucL.
* Acrylic acid <=> Acrylamide. Acrylic acid + Ammonia <=> Acrylamide + H2O (R05551, EC 3.5.1.4). Catalysed by amidase: ABDE16_06880, ABDE16_34730.
* D-Glucose 1-phosphate <=> UDP-glucose. UTP + D-Glucose 1-phosphate <=> Diphosphate + UDP-glucose (R00289, EC 2.7.7.9). Catalysed by UTP--glucose-1-phosphate uridylyltransferase: galU (ABDE16_20980).
* UDP-glucose <=> UDP-glucuronate. UDP-glucose + H2O + 2 NAD+ <=> UDP-glucuronate + 2 NADH + 2 H+ (R00286, EC 1.1.1.22). Catalysed by UDPglucose 6-dehydrogenase: ABDE16_21795.
* O-Phospho-L-serine <=> L-Serine. O-Phospho-L-serine + H2O <=> L-Serine + Orthophosphate (R00582, EC 3.1.3.3). Catalysed by phosphoserine phosphatase: serB (ABDE16_28250).
* D-Glucose 1-phosphate <=> alpha-D-Glucose 6-phosphate (R00959, EC 5.4.2.2). Catalysed by phosphoglucomutase: pgm (ABDE16_35795).
* Butanoyl-CoA <=> Crotonoyl-CoA. Butanoyl-CoA + NADP+ <=> Crotonoyl-CoA + NADPH + H+ (R09738, EC 1.3.1.86). Catalysed by crotonyl-CoA reductase: ccrA (ABDE16_06590).
* 2-Deoxy-5-keto-D-gluconic acid <=> 2-Deoxy-5-keto-D-gluconic acid 6-phosphate. 2-Deoxy-5-keto-D-gluconic acid + ATP <=> 2-Deoxy-5-keto-D-gluconic acid 6-phosphate + ADP (R05661, EC 2.7.1.92). Catalysed by 5-dehydro-2-deoxygluconokinase: iolC (ABDE16_04930).
* L-Homoserine <=> O-Phospho-L-homoserine. ATP + L-Homoserine <=> ADP + O-Phospho-L-homoserine (R01771, EC 2.7.1.39). Catalysed by homoserine kinase: thrB (ABDE16_11580).
* O-Phospho-L-homoserine <=> L-Threonine. O-Phospho-L-homoserine + H2O <=> L-Threonine + Orthophosphate (R01466, EC 4.2.3.1). Catalysed by threonine synthase: thrC (ABDE16_11585), thrC (ABDE16_20180).
* Pectin <=> Pectate. Pectin + n H2O <=> n Methanol + Pectate (R02362, EC 3.1.1.11). Catalysed by pectinesterase: ABDE16_27890.
* Pectate <=> 4-(4-Deoxy-alpha-D-gluc-4-enuronosyl)-D-galacturonate. Pectate <=> 4-(4-Deoxy-alpha-D-gluc-4-enuronosyl)-D-galacturonate + Pectate (R02361, EC 4.2.2.2). Catalysed by pectate lyase: ABDE16_22880.
* L-Rhamnose <=> L-Rhamnulose (R02437, EC 5.3.1.14). Catalysed by L-rhamnose isomerase / sugar isomerase: rhaI (ABDE16_02345).
* L-Rhamnulose <=> L-Rhamnulose 1-phosphate. ATP + L-Rhamnulose <=> ADP + L-Rhamnulose 1-phosphate (R03014, EC 2.7.1.5). Catalysed by rhamnulokinase: ABDE16_02355.
* N-Succinyl-LL-2,6-diaminoheptanedioate <=> LL-2,6-Diaminoheptanedioate. N-Succinyl-LL-2,6-diaminoheptanedioate + H2O <=> Succinate + LL-2,6-Diaminoheptanedioate (R02734, EC 3.5.1.18). Catalysed by succinyl-diaminopimelate desuccinylase: dapE (ABDE16_12915).
* LL-2,6-Diaminoheptanedioate <=> meso-2,6-Diaminoheptanedioate (R02735, EC 5.1.1.7). Catalysed by diaminopimelate epimerase: dapF (ABDE16_09365).
* meso-2,6-Diaminoheptanedioate <=> L-Lysine. meso-2,6-Diaminoheptanedioate <=> L-Lysine + CO2 (R00451, EC 4.1.1.20). Catalysed by diaminopimelate decarboxylase: lysA (ABDE16_11595).
* D-Fructose <=> D-Fructose 1-phosphate. Protein N(pi)-phospho-L-histidine + D-Fructose <=> Protein histidine + D-Fructose 1-phosphate (R03232, EC 2.7.1.202). Catalysed by fructose PTS system EIIBC or EIIC component: ABDE16_20910.
* 2-Carboxy-2,5-dihydro-5-oxofuran-2-acetate <=> 3-Carboxy-cis,cis-muconate (R03307, EC 5.5.1.2). Catalysed by 3-carboxy-cis,cis-muconate cycloisomerase: pcaB (ABDE16_05490).
* 2-Carboxy-2,5-dihydro-5-oxofuran-2-acetate <=> 2-Oxo-2,3-dihydrofuran-5-acetate. 2-Carboxy-2,5-dihydro-5-oxofuran-2-acetate <=> 2-Oxo-2,3-dihydrofuran-5-acetate + CO2 (R03470, EC 4.1.1.44). Catalysed by 3-oxoadipate enol-lactonase / 4-carboxymuconolactone decarboxylase: pcaD.
* (2E)-5-Methylhexa-2,4-dienoyl-CoA <=> 3-Hydroxy-5-methylhex-4-enoyl-CoA. (2E)-5-Methylhexa-2,4-dienoyl-CoA + H2O <=> 3-Hydroxy-5-methylhex-4-enoyl-CoA (R08093, EC 4.2.1.17). Catalysed by 3-hydroxyacyl-CoA dehydrogenase / enoyl-CoA hydratase / 3-hydroxybutyryl-CoA epimerase: ABDE16_05335.
* 3-Hydroxy-5-methylhex-4-enoyl-CoA <=> 5-Methyl-3-oxo-4-hexenoyl-CoA. 3-Hydroxy-5-methylhex-4-enoyl-CoA + NAD+ <=> 5-Methyl-3-oxo-4-hexenoyl-CoA + NADH + H+ (R08094, EC 1.1.1.35). Catalysed by 3-hydroxyacyl-CoA dehydrogenase / enoyl-CoA hydratase / 3-hydroxybutyryl-CoA epimerase: ABDE16_05335.
* 4-Hydroxyphenylglyoxylate <=> 4-Hydroxybenzaldehyde. 4-Hydroxyphenylglyoxylate <=> 4-Hydroxybenzaldehyde + CO2 (R02672, EC 4.1.1.7). Catalysed by benzoylformate decarboxylase: mdlC (ABDE16_35770).
* O-Phospho-L-serine <=> 3-Phosphonooxypyruvate. O-Phospho-L-serine + 2-Oxoglutarate <=> 3-Phosphonooxypyruvate + L-Glutamate (R04173, EC 2.6.1.52). Catalysed by phosphoserine aminotransferase: serC (ABDE16_20460).
* 2,3,4,5-Tetrahydrodipicolinate <=> (2S,4S)-4-Hydroxy-2,3,4,5-tetrahydrodipicolinate. 2,3,4,5-Tetrahydrodipicolinate + NAD+ + H2O <=> (2S,4S)-4-Hydroxy-2,3,4,5-tetrahydrodipicolinate + NADH + H+ (R04198, EC 1.17.1.8). Catalysed by 4-hydroxy-tetrahydrodipicolinate reductase: dapB (ABDE16_12500).
* 2,3,4,5-Tetrahydrodipicolinate <=> (2S,4S)-4-Hydroxy-2,3,4,5-tetrahydrodipicolinate. 2,3,4,5-Tetrahydrodipicolinate + NADP+ + H2O <=> (2S,4S)-4-Hydroxy-2,3,4,5-tetrahydrodipicolinate + NADPH + H+ (R04199, EC 1.17.1.8). Catalysed by 4-hydroxy-tetrahydrodipicolinate reductase: dapB.
* Protoanemonin <=> cis-Acetylacrylate. Protoanemonin + H2O <=> cis-Acetylacrylate (R05510, EC 3.1.1.45). Catalysed by carboxymethylenebutenolidase: ABDE16_35375.
* 2,3,4,5-Tetrahydrodipicolinate <=> N-Succinyl-2-L-amino-6-oxoheptanedioate. Succinyl-CoA + 2,3,4,5-Tetrahydrodipicolinate + H2O <=> CoA + N-Succinyl-2-L-amino-6-oxoheptanedioate (R04365, EC 2.3.1.117). Catalysed by 2,3,4,5-tetrahydropyridine-2,6-dicarboxylate N-succinyltransferase: dapD (ABDE16_27650).
* cis-4-Carboxymethylenebut-2-en-4-olide <=> 2-Maleylacetate. cis-4-Carboxymethylenebut-2-en-4-olide + H2O <=> 2-Maleylacetate (R03893, EC 3.1.1.45). Catalysed by carboxymethylenebutenolidase: ABDE16_35375.
* Chloroacetaldehyde <=> Chloroacetic acid. Chloroacetaldehyde + NAD+ + H2O <=> Chloroacetic acid + NADH + H+ (R05286, EC 1.2.1.3). Catalysed by aldehyde dehydrogenase (NAD+): ABDE16_14395.
* trans-3-Chloroallyl aldehyde <=> trans-3-Chloroacrylic acid. trans-3-Chloroallyl aldehyde + H2O <=> trans-3-Chloroacrylic acid + 2 H+ (R05237, EC 1.2.1.3). Catalysed by aldehyde dehydrogenase (NAD+): ABDE16_14395.
* cis-3-Chloroallyl aldehyde <=> cis-3-Chloroacrylic acid. cis-3-Chloroallyl aldehyde + H2O <=> cis-3-Chloroacrylic acid + 2 H+ (R05238, EC 1.2.1.3). Catalysed by aldehyde dehydrogenase (NAD+): ABDE16_14395.
* cis-2-Chloro-4-carboxymethylenebut-2-en-1,4-olide <=> 2-Chloromaleylacetate. cis-2-Chloro-4-carboxymethylenebut-2-en-1,4-olide + H2O <=> 2-Chloromaleylacetate (R05511, EC 3.1.1.45). Catalysed by carboxymethylenebutenolidase: ABDE16_35375.
* trans-4-Carboxymethylenebut-2-en-4-olide <=> 2-Maleylacetate. trans-4-Carboxymethylenebut-2-en-4-olide + H2O <=> 2-Maleylacetate (R06838, EC 3.1.1.45). Catalysed by carboxymethylenebutenolidase: ABDE16_35375.
* D-Mannonate <=> 2-Dehydro-3-deoxy-D-gluconate. D-Mannonate <=> 2-Dehydro-3-deoxy-D-gluconate + H2O (R05606, EC 4.2.1.8). Catalysed by mannonate dehydratase: manD (ABDE16_36630).
* 2,5-Dichloro-carboxymethylenebut-2-en-4-olide <=> 2,5-Dichloro-4-oxohex-2-enedioate. 2,5-Dichloro-carboxymethylenebut-2-en-4-olide + H2O <=> 2,5-Dichloro-4-oxohex-2-enedioate (R06835, EC 3.1.1.45). Catalysed by carboxymethylenebutenolidase: ABDE16_35375.
* 2-Phenylacetamide <=> Phenylacetic acid. 2-Phenylacetamide + H2O <=> Phenylacetic acid + Ammonia (R02540, EC 3.5.1.4). Catalysed by amidase: ABDE16_06880, ABDE16_34730.
* alpha-Oxo-benzeneacetic acid <=> Benzaldehyde. alpha-Oxo-benzeneacetic acid <=> Benzaldehyde + CO2 (R01764, EC 4.1.1.7). Catalysed by benzoylformate decarboxylase: mdlC.
* Benzamide <=> Benzoate. Benzamide + H2O <=> Benzoate + Ammonia (R05590, EC 3.5.1.4). Catalysed by amidase: ABDE16_06880, ABDE16_34730.
* 5-Fluoromuconolactone <=> 2-Maleylacetate. 5-Fluoromuconolactone + H2O <=> 2-Maleylacetate + Hydrofluoric acid (R08120, EC 3.1.1.45). Catalysed by carboxymethylenebutenolidase: ABDE16_35375.
* 4-Fluoromuconolactone <=> 2-Maleylacetate. 4-Fluoromuconolactone + H2O <=> 2-Maleylacetate + Hydrofluoric acid (R08121, EC 3.1.1.45). Catalysed by carboxymethylenebutenolidase: ABDE16_35375.
* 2,3,5-Trichlorodienelactone <=> 2,3,5-Trichloromaleylacetate. 2,3,5-Trichlorodienelactone + H2O <=> 2,3,5-Trichloromaleylacetate (R09136, EC 3.1.1.45). Catalysed by carboxymethylenebutenolidase: ABDE16_35375.
* 3-Chloro-2-methyldienelactone <=> 3-Chloro-2-methylmaleylacetate. 3-Chloro-2-methyldienelactone + H2O <=> 3-Chloro-2-methylmaleylacetate (R09220, EC 3.1.1.45). Catalysed by carboxymethylenebutenolidase: ABDE16_35375.
* 2-Chloro-5-methyl-cis-dienelactone <=> 2-Chloro-5-methylmaleylacetate. 2-Chloro-5-methyl-cis-dienelactone + H2O <=> 2-Chloro-5-methylmaleylacetate (R09222, EC 3.1.1.45). Catalysed by carboxymethylenebutenolidase: ABDE16_35375.
* 3-Oxo-4,17-pregnadiene-20-carboxyl-CoA <=> 17-Hydroxy-3-oxo-4-pregnene-20-carboxyl-CoA. 3-Oxo-4,17-pregnadiene-20-carboxyl-CoA + H2O <=> 17-Hydroxy-3-oxo-4-pregnene-20-carboxyl-CoA (R13473, EC 4.2.1.-). Catalysed by 3-oxo-4,17-pregnadiene-20-carboxyl-CoA hydratase beta subunit: ABDE16_34550.
* (3R)-2-(2-carboxyethyl)-3-methyl-6-oxocyclohex-1-ene-1-carboxyl-CoA <=> 9-Carboxy-6-methyl-3,7-dioxononanoyl-CoA. (3R)-2-(2-carboxyethyl)-3-methyl-6-oxocyclohex-1-ene-1-carboxyl-CoA + H2O <=> 9-Carboxy-6-methyl-3,7-dioxononanoyl-CoA (R13482, EC 4.1.-.-). Catalysed by COCHEA-CoA hydrolase beta subunit: ABDE16_34655.

Other genes on the map:
* ABDE16_34670: SDR family oxidoreductase [K28225; EC 1.1.-.-]

Modules complete in this genome:
* Ectoine biosynthesis, aspartate => ectoine (M00033)
* Pentose phosphate pathway, oxidative phase, glucose-6P => ribulose-5P (M00006)
* Pentose phosphate pathway, non-oxidative phase, fructose-6P => ribose-5P (M00007)
* Assimilatory sulfate reduction, sulfate => H2S (M00176)
* Dissimilatory nitrate reduction, nitrate => ammonia (M00530)
* Phosphate acetyltransferase-acetate kinase pathway, acetyl-CoA => acetate (M00579)
